One subsystem of 1496.3078.PATRIC.KEGGprot.bhi (csbl/cdifficile_diet_interactions), a genome-scale metabolic model of an organism or community that the file does not name: 5 reactions and 5 genes.
The model file names no subsystems; reactions are grouped by the subsystem or pathway that their identifiers have in BiGG, VMH, KEGG or MetaCyc, so a group may be only a fragment of its pathway.
Gene identifiers with a prefix, such as cdf:CD630_28420, appear to be sequence matches in KEGG and can belong to other species.

1. alpha-Aminopropiononitrile aminohydrolase, EC 3.5.5.1
   alpha-Aminopropiononitrile + 2 H2O + H+ <-> D-Alanine + NH3  (cytosol)
   Genes: cdf:CD630_28420 or lrs:PX52LOC_04805

2. gamma-Amino-gamma-cyanobutanoate aminohydrolase, EC 3.5.5.1
   4-Amino-4-cyanobutanoic acid + 2 H2O <-> NH3 + D-Glutamate  (cytosol)
   Genes: cdf:CD630_28420 or lrs:PX52LOC_04805

3. (R)-Prunasin beta-D-glucohydrolase, EC 3.2.1.118
   H2O + (R)-Prunasin <-> Mandelonitrile + ALPHA-D-GLUCOSE  (cytosol)
   Genes: now:GBF35_11770 or noa:BKM31_32915

4. amygdalin beta-glucosidase, EC 3.2.1.117
   (R)-Prunasin + ALPHA-D-GLUCOSE <-> (R)-Amygdalin + H2O  (cytosol)
   Genes: now:GBF35_11770 or noa:BKM31_32915

5. (5-Glutamyl)-peptide:amino-acid 5-glutamyltransferase, EC 2.3.2.2
   L-3-Cyanoalanine + L-Glutamate <-> gamma-Glutamyl-beta-cyanoalanine + H2O  (cytosol)
   Genes: cdf:CD630_15340

Subsystem: Cyanoamino acid metabolism